One subsystem of AGORA 1.03 Streptococcus australis ATCC 700641, a genome-scale metabolic model of Streptococcus australis ATCC 700641: 17 reactions and 17 genes.

1. N-Acetylneuraminate lyase, EC 4.1.3.3
   N-acetylneuraminate → N-acetyl-D-mannosamine + pyruvate  (cytosol)
   Genes: g.3629.peg.276 or g.3629.peg.276

2. N-Acetyl-D-Mannosamine Kinase, EC 2.7.1.60
   N-acetyl-D-mannosamine + ATP → N-acetyl-D-mannosamine 6-phosphate(2-) + ADP + H+  (cytosol)
   Genes: g.3629.peg.718 or g.3629.peg.139

3. N-acetylmannosamine 6-phosphate epimerase, EC 5.1.3.9
   N-acetyl-D-mannosamine 6-phosphate(2-) ⇌ N-acetyl-D-glucosamine 6-phosphate(2-)  (cytosol)
   Genes: g.3629.peg.58

4. Phosphoacetylglucosamine Mutase, EC 5.4.2.3
   N-acetyl-D-glucosamine 6-phosphate(2-) ⇌ N-Acetyl-D-glucosamine 1-phosphate  (cytosol)
   Genes: g.3629.peg.1572

5. UDP-N-Acetylglucosamine Diphosphorylase, EC 2.7.7.23
   N-Acetyl-D-glucosamine 1-phosphate + H+ + UTP → Diphosphate + UDP-N-acetyl-alpha-D-glucosamine(2-)  (cytosol)
   Genes: 888833.3.peg.1100

6. UDP-N-acetylglucosamine 2-epimerase, EC 5.1.3.14
   UDP-N-acetyl-alpha-D-glucosamine(2-) ⇌ UDP-N-acetyl-D-mannosamine  (cytosol)
   Genes: g.3629.peg.877

7. beta-1,4-N-acetylmannosaminyltransferase
   UDP-N-acetyl-D-mannosamine + Undecaprenyl diphospho N-acetyl-glucosamine ⇌ N-Acetyl-beta-D-mannosaminyl-1,4-N-acetyl-D- glucosaminyldiphosphoundecaprenol + H+ + UDP  (cytosol)
   Genes: unknown gene

8. UDP-N-acetyl-D-glucosamine 2-epimerase (Hydrolysis), EC 3.2.1.183, 5.1.3.14, 5.1.3.7
   H2O + UDP-N-acetyl-alpha-D-glucosamine(2-) ⇌ N-acetyl-D-mannosamine + H+ + UDP  (cytosol)
   Genes: g.3629.peg.877

9. UDP-N-Acetylglucosamine 4-Epimerase, EC 5.1.3.2, 5.1.3.7
   UDP-N-acetyl-alpha-D-glucosamine(2-) ⇌ UDP-N-acetyl-D-galactosamine(2-)  (cytosol)
   Genes: g.3629.peg.1736

10. UDP-N-acetylglucosamine 1-carboxyvinyltransferase (EC 2.5.1.7)
   Phosphoenolpyruvate + UDP-N-acetyl-alpha-D-glucosamine(2-) ⇌ phosphate + UDP-N-acetyl-3-O-(1-carboxyvinyl)-D-glucosamine  (cytosol)
   Genes: g.3629.peg.229 or g.3629.peg.1263

11. N-Acetylglucosamine-6-Phosphate Deacetylase, EC 3.5.1.25
   N-acetyl-D-glucosamine 6-phosphate(2-) + H2O → acetate + D-Glucosamine 6-phosphate  (cytosol)
   Genes: g.3629.peg.924

12. Glucosamine-6-Phosphate Deaminase, EC 3.5.99.6
   D-Glucosamine 6-phosphate + H2O → D-Fructose 6-phosphate + Ammonium  (cytosol)
   Genes: g.3629.peg.824

13. Glutamine-Fructose-6-Phosphate Transaminase, EC 2.6.1.16
   D-Fructose 6-phosphate + L-glutamine → D-Glucosamine 6-phosphate + L-glutamate(1-)  (cytosol)
   Genes: 888833.3.peg.98

14. Hexosaminidase, EC 3.2.1.52
   N,N-diacetylchitobiose + H2O ⇌ 2 N-acetyl-D-glucosamine  (cytosol)
   Genes: g.3629.peg.1964

15. CDPglucose 4,6-hydro-lyase
   CDPglucose → CDP-4-dehydro-6-deoxy-D-glucose + H2O  (cytosol)
   Genes: g.3629.peg.1288

16. CMP Sialic Acid Synthase
   N-acetylneuraminate + CTP → CMP-N-acetyl-beta-neuraminate(2-) + Diphosphate  (cytosol)
   Genes: g.3629.peg.1947

17. UDPgalactopyranose mutase, EC 5.4.99.9
   UDP-D-galactose(2-) → UDP-D-galacto-1,4-furanose  (cytosol)
   Genes: g.3629.peg.615

Genes: g.3629.peg.1572, g.3629.peg.276, g.3629.peg.924, g.3629.peg.1964, g.3629.peg.58, g.3629.peg.718, g.3629.peg.139, g.3629.peg.1288, g.3629.peg.1947, g.3629.peg.824, 888833.3.peg.98, g.3629.peg.877, g.3629.peg.1736, g.3629.peg.229, g.3629.peg.1263, 888833.3.peg.1100, g.3629.peg.615

Subsystem: Aminosugar metabolism